One subsystem of PlantCoreMetabolism v2.0.0 (cropsinsilico/tissue-specific-FBA-models), a genome-scale metabolic model of an organism or community that the file does not name: 20 reactions.

1. 3PGAREARR-RXN:Phosphoglycerate mutase, EC 5.4.2.1
   3-Phosphoglycerate <=> 2-PG  (plastid)

2. 2PGADEHYDRAT-RXN:Phosphopyruvate hydratase, EC 4.2.1.11
   2-PG <=> H2O + PHOSPHO-ENOL-PYRUVATE  (plastid)

3. PEPDEPHOS-RXN:Pyruvate kinase, EC 2.7.1.40
   0.9 H+ + PHOSPHO-ENOL-PYRUVATE + 0.2 aADP + 0.8 ADP => 0.1 aATP + Pyruvate + 0.9 ATP  (plastid)

4. PHOSGLYPHOS-RXN:Phosphoglycerate kinase, EC 2.7.2.3
   0.1 H+ + 0.1 aATP + 3-Phosphoglycerate + 0.9 ATP <=> 1,3-Bisphospho-D-glycerate + 0.2 aADP + 0.8 ADP  (plastid)

5. GAPOXNPHOSPHN-RXN:Glyceraldehyde 3-phosphate dehydrogenase (phosphorylating), EC 1.2.1.12
   NAD + Glyceraldehyde3-phosphate + Pi <=> 1,3-Bisphospho-D-glycerate + NADH + H+  (plastid)

6. 6PFRUCTPHOS-RXN:NIL, EC 2.7.1.11
   0.1 aATP + FRUCTOSE-6P + 0.9 ATP => 0.9 H+ + FRUCTOSE-16-DIPHOSPHATE + 0.8 ADP + 0.2 aADP  (plastid)

7. F16ALDOLASE-RXN:Fructose-bisphosphate aldolase, EC 4.1.2.13
   FRUCTOSE-16-DIPHOSPHATE <=> DIHYDROXY-ACETONE-PHOSPHATE + Glyceraldehyde3-phosphate  (plastid)

8. TRIOSEPISOMERIZATION-RXN:Triosephosphate isomerase, EC 5.3.1.1
   Glyceraldehyde3-phosphate <=> DIHYDROXY-ACETONE-PHOSPHATE  (plastid)

9. F16BDEPHOS-RXN:Fructose-bisphosphatase, EC 3.1.3.11
   H2O + FRUCTOSE-16-DIPHOSPHATE => Pi + FRUCTOSE-6P  (plastid)

10. PGLUCISOM-RXN:Glucose-6-phosphate isomerase, EC 5.3.1.9
   GLC-6-P <=> FRUCTOSE-6P  (plastid)

11. 3PGAREARR-RXN:Phosphoglycerate mutase, EC 5.4.2.1
   3-Phosphoglycerate <=> 2-PG  (cytoplasm)

12. 2PGADEHYDRAT-RXN:Phosphopyruvate hydratase, EC 4.2.1.11
   2-PG <=> H2O + PHOSPHO-ENOL-PYRUVATE  (cytoplasm)

13. PEPDEPHOS-RXN:Pyruvate kinase, EC 2.7.1.40
   0.85 H+ + 0.5 ADP + 0.5 aADP + PHOSPHO-ENOL-PYRUVATE => 0.35 aATP + Pyruvate + 0.65 ATP  (cytoplasm)

14. 6PFRUCTPHOS-RXN:NIL, EC 2.7.1.11
   0.35 aATP + FRUCTOSE-6P + 0.65 ATP => 0.85 H+ + FRUCTOSE-16-DIPHOSPHATE + 0.5 ADP + 0.5 aADP  (cytoplasm)

15. F16ALDOLASE-RXN:Fructose-bisphosphate aldolase, EC 4.1.2.13
   FRUCTOSE-16-DIPHOSPHATE <=> Glyceraldehyde3-phosphate + DIHYDROXY-ACETONE-PHOSPHATE  (cytoplasm)

16. TRIOSEPISOMERIZATION-RXN:Triosephosphate isomerase, EC 5.3.1.1
   Glyceraldehyde3-phosphate <=> DIHYDROXY-ACETONE-PHOSPHATE  (cytoplasm)

17. GAPOXNPHOSPHN-RXN:Glyceraldehyde 3-phosphate dehydrogenase (phosphorylating), EC 1.2.1.12
   Glyceraldehyde3-phosphate + 0.3 aPi + 0.7 Pi + NAD <=> 1.3 H+ + 1,3-Bisphospho-D-glycerate + NADH  (cytoplasm)

18. PHOSGLYPHOS-RXN:Phosphoglycerate kinase, EC 2.7.2.3
   0.65 ATP + 0.35 aATP + 0.15 H+ + 3-Phosphoglycerate <=> 1,3-Bisphospho-D-glycerate + 0.5 ADP + 0.5 aADP  (cytoplasm)

19. F16BDEPHOS-RXN:Fructose-bisphosphatase, EC 3.1.3.11
   H2O + 0.3 H+ + FRUCTOSE-16-DIPHOSPHATE => FRUCTOSE-6P + 0.7 Pi + 0.3 aPi  (cytoplasm)

20. PGLUCISOM-RXN:Glucose-6-phosphate isomerase, EC 5.3.1.9
   GLC-6-P <=> FRUCTOSE-6P  (cytoplasm)

Subsystem: glycolysisI